AGORA2 Staphylococcus epidermidis NIH051475: NAD metabolism
Organism: Staphylococcus epidermidis NIH051475
12 reactions and 11 genes.

reaction | equation | compartment | EC | gene rule | PMID
NAD Kinase | ATP + NAD+ → ADP + H+ + NADP+ | cytosol | 2.7.1.23 | HMPREF1385_RS09665 | -
NAD kinase (dTTP) | dTTP + NAD+ → dTDP + H+ + NADP+ | cytosol | 2.7.1.23 | HMPREF1385_RS09665 | -
nicotinamide-nucleotide adenylyltransferase | ATP + H+ + NMN → NAD+ + Diphosphate | cytosol | 2.7.7.1, 2.7.7.18 | HMPREF1385_RS06835 | -
NMN phosphatase | ADP + H+ + NMN → ATP + N-Ribosylnicotinamide | cytosol | 3.1.3.2 | HMPREF1385_RS08410 | -
Purine-Nucleoside Phosphorylase | phosphate + N-Ribosylnicotinamide ⇌ H+ + Nicotinamide + alpha-D-Ribose 1-phosphate | cytosol | 2.4.2.-, 2.4.2.1 | HMPREF1385_RS00555 or deoD [WP_001829961.1] | -
nicotinamidase | H2O + Nicotinamide → Nicotinate + Ammonium | cytosol | 3.5.1.19 | HMPREF1385_RS01215 | -
NAPRTase | H+ + Nicotinate + 5-Phospho-alpha-D-ribose 1-diphosphate → Nicotinate D-ribonucleotide + Diphosphate | cytosol | 2.4.2.11 | HMPREF1385_RS01235 or EQW00_RS04735 [WP_001830368.1] | -
Nicotinate-Nucleotide Adenylyltransferase | ATP + H+ + Nicotinate D-ribonucleotide → Deamino-NAD+ + Diphosphate | cytosol | 2.7.7.1, 2.7.7.18 | 1155130.3.1013_4.peg | -
NAD synthase (nh3) | ATP + Deamino-NAD+ + Ammonium → AMP + H+ + NAD+ + Diphosphate | cytosol | 6.3.1.5, 6.3.5.1 | 1155130.3.2125.peg | -
NAD Synthase (Glutamine-Hydrolysing) | ATP + Deamino-NAD+ + L-glutamine + H2O → AMP + L-glutamate + H+ + NAD+ + Diphosphate | cytosol | 6.3.5.1 | WP_002446149.1 | -
Nicotinate-nucleotide dimethylbenzimidazole phosphoribosyltransferase | 5,6-Dimethylbenzimidazole + Nicotinate D-ribonucleotide → N1-(5-Phospho-alpha-D-ribosyl)-5,6-dimethylbenzimidazole + H+ + Nicotinate | cytosol | 2.4.2.21 | - | -
nucleotide phosphatase | H+ + Nicotinate + alpha-D-Ribose 1-phosphate ⇌ Nicotinate D-ribonucleoside + phosphate | cytosol | 2.4.2.1 | HMPREF1385_RS00555 or deoD [WP_001829961.1] | -